One subsystem of iMLTC806cdf (csbl/Jenior_CdifficileGENRE_2021), a genome-scale metabolic model of an organism or community that the file does not name: 29 reactions.

1. Acetamide amidohydrolase, EC 3.5.1.4
   H2O + Acetamide <=> ammonia + acetate  (cytosol)

2. 4-aminobutanoate:glyoxylate aminotransferase, EC 2.6.1.96
   4-Aminobutanoate + glyoxylate <=> succinate semialdehyde + glycine  (cytosol)

3. succinate semialdehyde:NAD+ oxidoreductase, EC 1.2.1.79
   H2O + NAD+ + succinate semialdehyde => NADH + H+ + succinate  (cytosol)

4. succinate semialdehyde:NADP+ oxidoreductase, EC 1.2.1.24
   H2O + NADP+ + succinate semialdehyde => H+ + NADPH + succinate  (cytosol)

5. 4-aminobutanoate:pyruvate aminotransferase, EC 2.6.1.96
   pyruvate + 4-Aminobutanoate <=> succinate semialdehyde + L-alanine  (cytosol)

6. L-alanine:2-oxoglutarate aminotransferase, EC 2.6.1.2
   2-oxoglutarate + L-alanine => pyruvate + L-glutamate  (cytosol)

7. asparagine synthase (glutamine-hydrolysing), EC 6.3.5.4
   H2O + ATP + L-aspartate + L-glutamine <=> L-glutamate + diphosphate + AMP + L-asparagine  (cytosol)

8. asparaginase, EC 3.5.1.1
   H2O + L-asparagine => ammonia + L-aspartate  (cytosol)

9. aspartate-ammonia ligase, EC 6.3.1.1
   ATP + ammonia + L-aspartate => diphosphate + AMP + L-asparagine  (cytosol)

10. argininosuccinate synthase, EC 6.3.4.5
   ATP + L-aspartate + L-citrulline => diphosphate + AMP + L-arginino-succinate  (cytosol)

11. argininosuccinate lyase, EC 4.3.2.1
   L-arginino-succinate => fumarate + L-arginine  (cytosol)

12. aspartate 1-decarboxylase, EC 4.1.1.12
   L-aspartate => CO2 + L-alanine  (cytosol)

13. UDP-N-acetylmuramate-L-alanine ligase, EC 6.3.2.8
   ATP + L-alanine + UDP-N-acetylmuramate => phosphate + ADP + UDP-N-acetylmuramyl-L-Ala  (cytosol)

14. UDP-N-acetylmuramoyl-L-alanine-D-glutamate ligase, EC 6.3.2.9
   ATP + D-glutamate + UDP-N-acetylmuramyl-L-Ala => phosphate + ADP + UDP-N-acetylmuramoyl-L-alanyl-D-glutamate  (cytosol)

15. alanine racemase, EC 5.1.1.1
   L-alanine <=> D-alanine  (cytosol)

16. D-alanine-D-alanine ligase, EC 6.3.2.4
   ATP + 2 D-alanine => phosphate + ADP + D-alanyl-D-alanine  (cytosol)

17. L-Serine:pyruvate aminotransferase, EC 2.6.1.51
   pyruvate + L-serine <=> L-alanine + hydroxypyruvate  (cytosol)

18. L-glutamate:NAD+ oxidoreductase (deaminating), EC 1.4.1.2
   H2O + L-glutamate + NAD+ => NADH + H+ + ammonia + 2-oxoglutarate  (cytosol)

19. 4-aminobutyrate:2-oxoglutarate aminotransferase, EC 2.6.1.19
   2-oxoglutarate + 4-Aminobutanoate => L-glutamate + succinate semialdehyde  (cytosol)

20. aspartate:2-oxoglutarate aminotransferase, EC 2.6.1.1
   L-glutamate + oxaloacetate => 2-oxoglutarate + L-aspartate  (cytosol)

21. glutamate synthase (NADPH), EC 1.4.1.13
   H+ + NADPH + 2-oxoglutarate + L-glutamine => 2 L-glutamate + NADP+  (cytosol)

22. glutamate racemase, EC 5.1.1.3
   L-glutamate => D-glutamate  (cytosol)

23. 4-aminobutyrate transaminase, EC 2.6.1.19
   2-oxoglutarate + beta-alanine <=> L-glutamate + malonate semialdehyde  (cytosol)

24. glutathione gamma-glutamylaminopeptidase, EC 2.3.2.2
   glutathione + H2O <=> cys-gly + L-glutamate  (cytosol)

25. glutamate-ammonia ligase, EC 6.3.1.2
   L-glutamate + ATP + ammonia => phosphate + ADP + L-glutamine  (cytosol)

26. glutamine-fructose-6-phosphate transaminase (isomerizing), EC 2.6.1.16
   D-fructose-6-phosphate + L-glutamine => L-glutamate + D-glucosamine-6-phosphate  (cytosol)

27. L-glutamine aminohydrolase, EC 3.5.1.2
   H2O + L-glutamine => L-glutamate + ammonia  (cytosol)

28. L-glutamate:NAD+ oxidoreductase (transaminating), EC 1.4.1.14
   NADH + H+ + 2-oxoglutarate + L-glutamine => 2 L-glutamate + NAD+  (cytosol)

29. malonate semialdehide decarboxylase, EC 4.1.1.-
   malonate semialdehyde <=> CO2 + acetaldehyde  (cytosol)

Subsystem: Alanine, aspartate and glutamate metabolism